Lysine metabolism in Saccharomyces cerevisiae S288C
Subsystem of The Consensus Genome-Scale Metabolic Model of Yeast (hongzhonglu/digital_cell_course), a genome-scale metabolic model of Saccharomyces cerevisiae S288C. It holds 7 reactions and 10 genes.

reaction | equation | compartment | EC | gene rule | PMID
2-aminoadipate transaminase | 2-oxoadipic acid + L-glutamate <=> 2-oxoglutarate + L-2-aminoadipate | cytoplasm | 2.6.1.39, 2.6.1.57, 2.6.1.7 | YER152C or ARO8 or BNA3 | 10714900, 19342587
L-aminoadipate-semialdehyde dehydrogenase (NADPH) | ATP + H+ + L-2-aminoadipate + NADPH => AMP + diphosphate + L-allysine + NADP(+) | cytoplasm | 1.2.1.31, 1.2.1.95, 2.7.8.7 | LYS2 and LYS5 | 3928261
saccharopine dehydrogenase (NADP, L-glutamate forming) | H+ + L-allysine + L-glutamate + NADPH => H2O + L-saccharopine + NADP(+) | cytoplasm | 1.5.1.10 | LYS9 | 3123231
saccharopine dehydrogenase (NAD, L-lysine forming) | H2O + L-saccharopine + NAD => 2-oxoglutarate + H+ + L-lysine + NADH | cytoplasm | 1.5.1.7 | LYS1 | 3928261
2-methylcitrate dehydratase | homocitrate <=> but-1-ene-1,2,4-tricarboxylic acid + H2O | mitochondrion | 4.2.1.36 | LYS4 | 5908136
homoacontinate hydratase | but-1-ene-1,2,4-tricarboxylic acid + H2O <=> homoisocitrate | mitochondrion | 4.2.1.36 | ACO2 or LYS4 | 2507177
homoisocitrate dehydrogenase | homoisocitrate + NAD => 2-oxoadipic acid + carbon dioxide + NADH | mitochondrion | 1.1.1.87 | LYS12 | 10714900